A KEGG organism pathway
Organism: Bradyrhizobium symbiodeficiens (Prokaryotes > Bacteria > Alphaproteobacteria > Bradyrhizobium) (part 1 of 2)
Derived from the reference map by orthology, which does not show that the pathway is active here.

[Reaction sequence 1]
(1) Uroporphyrinogen III => Precorrin 2. 2 S-Adenosyl-L-methionine + Uroporphyrinogen III <=> 2 S-Adenosyl-L-homocysteine + Precorrin 2 (R03194, EC 2.1.1.107). Catalysed by uroporphyrin-III C-methyltransferase / precorrin-2 dehydrogenase / sirohydrochlorin ferrochelatase: cysG (CIT39_26685); uroporphyrin-III C-methyltransferase: cobA (CIT39_09830).
(2) Precorrin 2 => Precorrin 3A. S-Adenosyl-L-methionine + Precorrin 2 <=> S-Adenosyl-L-homocysteine + Precorrin 3A + H+ (R03948, EC 2.1.1.130). Catalysed by precorrin-2/cobalt-factor-2 C20-methyltransferase: CIT39_09795.
(3) Precorrin 3A => Precorrin 3B. Precorrin 3A + Oxygen + NADH + H+ <=> Precorrin 3B + NAD+ + H2O (R05217, EC 1.14.13.83). Catalysed by precorrin-3B synthase: cobG (CIT39_09785).
(4) Precorrin 3B => Precorrin 4. S-Adenosyl-L-methionine + Precorrin 3B <=> S-Adenosyl-L-homocysteine + Precorrin 4 (R05180, EC 2.1.1.131). Catalysed by precorrin-3B C17-methyltransferase / cobalt-factor III methyltransferase: cobJ (CIT39_09800).
(5) Precorrin 4 => Precorrin 5. S-Adenosyl-L-methionine + Precorrin 4 <=> S-Adenosyl-L-homocysteine + Precorrin 5 (R05181, EC 2.1.1.133). Catalysed by precorrin-4/cobalt-precorrin-4 C11-methyltransferase: cobM (CIT39_09820).
(6) Precorrin 5 => Precorrin 6X. Precorrin 6X + Acetate + S-Adenosyl-L-homocysteine <=> Precorrin 5 + S-Adenosyl-L-methionine + H2O (R05219, EC 2.1.1.152). Catalysed by precorrin-6A synthase: cobF (CIT39_09840).
(7) Precorrin 6X => Precorrin 6Y. Precorrin 6Y + NADP+ <=> Precorrin 6X + NADPH + H+ (R05150, EC 1.3.1.54). Catalysed by precorrin-6A/cobalt-precorrin-6A reductase: CIT39_09805.
(8) Precorrin 6Y => Precorrin 8X. 2 S-Adenosyl-L-methionine + Precorrin 6Y <=> 2 S-Adenosyl-L-homocysteine + Precorrin 8X + CO2 (R05149, EC 2.1.1.132). Catalysed by precorrin-6B C5,15-methyltransferase / cobalt-precorrin-6B C5,C15-methyltransferase: cbiE (CIT39_09810).
(9) Precorrin 8X <=> Hydrogenobyrinate (R05177, EC 5.4.99.61). Catalysed by precorrin-8X/cobalt-precorrin-8 methylmutase: CIT39_09790.
(10) Hydrogenobyrinate => Hydrogenobyrinate a,c diamide. Hydrogenobyrinate + 2 L-Glutamine + 2 ATP + 2 H2O <=> Hydrogenobyrinate a,c diamide + 2 Orthophosphate + 2 L-Glutamate + 2 ADP (R05224, EC 6.3.5.9). Catalysed by cobyrinic acid a,c-diamide synthase: CIT39_09825.
(11) Hydrogenobyrinate a,c diamide => Cob(II)yrinate a,c diamide. Hydrogenobyrinate a,c diamide + Cobalt ion + ATP + H2O <=> Cob(II)yrinate a,c diamide + Orthophosphate + ADP + H+ (R05227, EC 6.6.1.2). Catalysed by cobaltochelatase CobN: cobN (CIT39_09780); cobaltochelatase CobS: cobS (CIT39_33320); cobaltochelatase CobT: cobT (CIT39_33325).

[Reaction sequence 2]
(1) Cob(II)yrinate a,c diamide => Adenosyl cobyrinate a,c diamide. 2 ATP + 2 Cob(II)yrinate a,c diamide + [Reduced NADPH---hemoprotein reductase] <=> 2 Triphosphate + 2 Adenosyl cobyrinate a,c diamide + [Oxidized NADPH---hemoprotein reductase] (R12184, EC 2.5.1.17). Catalysed by cob(I)alamin adenosyltransferase: CIT39_01145; cob(I)alamin adenosyltransferase: cobO (CIT39_09765).
(2) Adenosyl cobyrinate a,c diamide => Adenosyl cobyrinate hexaamide. Adenosyl cobyrinate a,c diamide + 4 L-Glutamine + 4 ATP + 4 H2O <=> Adenosyl cobyrinate hexaamide + 4 L-Glutamate + 4 Orthophosphate + 4 ADP (R05225, EC 6.3.5.10). Catalysed by adenosylcobyric acid synthase: CIT39_09760.
(3) Adenosyl cobyrinate hexaamide => Adenosyl cobinamide. ATP + Adenosyl cobyrinate hexaamide + (R)-1-Aminopropan-2-ol <=> ADP + Orthophosphate + Adenosyl cobinamide (R07302, EC 6.3.1.10). Catalysed by cobalamin biosynthesis protein CobC: cobD (CIT39_09755); adenosylcobinamide-phosphate synthase: cbiB (CIT39_09750).
(4) Adenosyl cobinamide => Adenosyl cobinamide phosphate. Adenosyl cobinamide + ATP <=> Adenosyl cobinamide phosphate + ADP (R05221, EC 2.7.1.156). Catalysed by adenosylcobinamide kinase / adenosylcobinamide-phosphate guanylyltransferase: cobU (CIT39_09745). Alternatively: Adenosyl cobinamide + GTP <=> Adenosyl cobinamide phosphate + GDP (R06558, EC 2.7.1.156). Catalysed by adenosylcobinamide kinase / adenosylcobinamide-phosphate guanylyltransferase: cobU.
  Alternative to steps 3-4: Adenosyl cobyrinate hexaamide => Adenosyl cobinamide phosphate. Adenosyl cobyrinate hexaamide + D-1-Aminopropan-2-ol O-phosphate + ATP <=> Adenosyl cobinamide phosphate + ADP + Orthophosphate (R06529, EC 6.3.1.10). Catalysed by cobalamin biosynthesis protein CobC: cobD; adenosylcobinamide-phosphate synthase: cbiB.
(5) Adenosyl cobinamide phosphate => Adenosine-GDP-cobinamide. Adenosyl cobinamide phosphate + GTP <=> Adenosine-GDP-cobinamide + Diphosphate (R05222, EC 2.7.7.62). Catalysed by adenosylcobinamide kinase / adenosylcobinamide-phosphate guanylyltransferase: cobU.
(6) New starting compound: Dimethylbenzimidazole => N1-(5-Phospho-alpha-D-ribosyl)-5,6-dimethylbenzimidazole. Nicotinate D-ribonucleotide + Dimethylbenzimidazole <=> Nicotinate + N1-(5-Phospho-alpha-D-ribosyl)-5,6-dimethylbenzimidazole + H+ (R04148, EC 2.4.2.21). Catalysed by nicotinate-nucleotide--dimethylbenzimidazole phosphoribosyltransferase: cobT (CIT39_09845).
(7) N1-(5-Phospho-alpha-D-ribosyl)-5,6-dimethylbenzimidazole => alpha-Ribazole. N1-(5-Phospho-alpha-D-ribosyl)-5,6-dimethylbenzimidazole + H2O <=> alpha-Ribazole + Orthophosphate (R04594, EC 3.1.3.73). Catalysed by alpha-ribazole phosphatase: CIT39_09850, CIT39_18585.
(8) Adenosine-GDP-cobinamide + alpha-Ribazole => Cobamide coenzyme. Cobamide coenzyme + GMP <=> Adenosine-GDP-cobinamide + alpha-Ribazole (R05223, EC 2.7.8.26). Catalysed by adenosylcobinamide-GDP ribazoletransferase: cobS (CIT39_09740).

[Reaction sequence 3 (genes listed for only part of it)]
(1) GTP => Formamidopyrimidine nucleoside triphosphate. GTP + H2O <=> Formamidopyrimidine nucleoside triphosphate (R00428, EC 3.5.4.16). Catalysed by GTP cyclohydrolase IA: folE (CIT39_18950).
(2) Formamidopyrimidine nucleoside triphosphate => 2,5-Diaminopyrimidine nucleoside triphosphate. Formamidopyrimidine nucleoside triphosphate + H2O <=> 2,5-Diaminopyrimidine nucleoside triphosphate + Formate (R05046, EC 3.5.4.16). Catalysed by GTP cyclohydrolase IA: folE.
(3) 2,5-Diaminopyrimidine nucleoside triphosphate <=> 2,5-Diamino-6-(5'-triphosphoryl-3',4'-trihydroxy-2'-oxopentyl)-amino-4-oxopyrimidine (R05048, EC 3.5.4.16). Catalysed by GTP cyclohydrolase IA: folE.
(4) 2,5-Diamino-6-(5'-triphosphoryl-3',4'-trihydroxy-2'-oxopentyl)-amino-4-oxopyrimidine => 7,8-Dihydroneopterin 3'-triphosphate. 7,8-Dihydroneopterin 3'-triphosphate + H2O <=> 2,5-Diamino-6-(5'-triphosphoryl-3',4'-trihydroxy-2'-oxopentyl)-amino-4-oxopyrimidine (R04639, EC 3.5.4.16). Catalysed by GTP cyclohydrolase IA: folE.
(5) 7,8-Dihydroneopterin 3'-triphosphate => Dihydroneopterin phosphate. Reaction R04638. No gene is listed for this step.
(6) Dihydroneopterin phosphate => 7,8-Dihydroneopterin. Reaction R04621. No gene is listed for this step.
  Alternative to steps 5-6: 7,8-Dihydroneopterin 3'-triphosphate => 7,8-Dihydroneopterin. 7,8-Dihydroneopterin 3'-triphosphate + 3 H2O <=> 7,8-Dihydroneopterin + 3 Orthophosphate (R04620, EC 3.1.3.1). Catalysed by alkaline phosphatase: CIT39_31835; alkaline phosphatase D: CIT39_06855, CIT39_31780.
(7) 7,8-Dihydroneopterin => 6-(Hydroxymethyl)-7,8-dihydropterin. 7,8-Dihydroneopterin <=> Glycolaldehyde + 6-(Hydroxymethyl)-7,8-dihydropterin (R03504, EC 4.1.2.25). Catalysed by 7,8-dihydroneopterin aldolase/epimerase/oxygenase: folB (CIT39_08910).
(8) 6-(Hydroxymethyl)-7,8-dihydropterin => 6-Hydroxymethyl-7,8-dihydropterin diphosphate. ATP + 6-(Hydroxymethyl)-7,8-dihydropterin <=> AMP + 6-Hydroxymethyl-7,8-dihydropterin diphosphate (R03503, EC 2.7.6.3). Catalysed by 2-amino-4-hydroxy-6-hydroxymethyldihydropteridine diphosphokinase: folK (CIT39_08905).
(9) From the product of step 7: 6-(Hydroxymethyl)-7,8-dihydropterin => Dihydropteroate. 6-(Hydroxymethyl)-7,8-dihydropterin + 4-Aminobenzoate <=> Dihydropteroate + H2O (R03066, EC 2.5.1.15). Catalysed by dihydropteroate synthase: folP (CIT39_08915).
(10) From the product of step 8: 6-Hydroxymethyl-7,8-dihydropterin diphosphate => Dihydropteroate. 6-Hydroxymethyl-7,8-dihydropterin diphosphate + 4-Aminobenzoate <=> Diphosphate + Dihydropteroate (R03067, EC 2.5.1.15). Catalysed by dihydropteroate synthase: folP.
(11) Dihydropteroate => Dihydrofolate. ATP + Dihydropteroate + L-Glutamate <=> ADP + Orthophosphate + Dihydrofolate (R02237, EC 6.3.2.12, 6.3.2.17). Catalysed by dihydrofolate synthase / folylpolyglutamate synthase: CIT39_30740.
(12) Dihydrofolate <=> Tetrahydrofolate. Tetrahydrofolate + NAD+ <=> Dihydrofolate + NADH + H+ (R00936, EC 1.5.1.3). Catalysed by dihydrofolate reductase: CIT39_23370. Alternatively: Tetrahydrofolate + NADP+ <=> Dihydrofolate + NADPH + H+ (R00939, EC 1.5.1.3). Catalysed by dihydrofolate reductase: CIT39_23370.

[Reaction sequence 4]
(1) L-Aspartate => Iminoaspartate. L-Aspartate + Oxygen <=> Iminoaspartate + Hydrogen peroxide (R00481, EC 1.4.3.16). Catalysed by L-aspartate oxidase: CIT39_05990. Alternatively: L-Aspartate + NAD+ <=> Iminoaspartate + NADH + H+ (R07410, EC 1.4.1.21). Catalysed by aspartate dehydrogenase: CIT39_23670. Alternatively: L-Aspartate + NADP+ <=> Iminoaspartate + NADPH + H+ (R07407, EC 1.4.1.21). Catalysed by aspartate dehydrogenase: CIT39_23670.
(2) Iminoaspartate => Quinolinate. Quinolinate + 2 H2O + Orthophosphate <=> Iminoaspartate + Glycerone phosphate (R04292, EC 2.5.1.72). Catalysed by quinolinate synthase: nadA (CIT39_05995).
(3) Quinolinate => Nicotinate D-ribonucleotide. Nicotinate D-ribonucleotide + Diphosphate + CO2 <=> Quinolinate + 5-Phospho-alpha-D-ribose 1-diphosphate (R03348, EC 2.4.2.19). Catalysed by nicotinate-nucleotide pyrophosphorylase (carboxylating): nadC (CIT39_05985).
(4) Nicotinate D-ribonucleotide => Deamino-NAD+. ATP + Nicotinate D-ribonucleotide <=> Diphosphate + Deamino-NAD+ (R03005, EC 2.7.7.18). Catalysed by nicotinate-nucleotide adenylyltransferase: CIT39_32325.
(5) Deamino-NAD+ => NAD+. ATP + Deamino-NAD+ + Ammonia <=> AMP + Diphosphate + NAD+ (R00189, EC 6.3.1.5). Catalysed by NAD+ synthase: CIT39_10965.

[Reaction sequence 5]
(1) UMP <=> UDP. ATP + UMP <=> ADP + UDP (R00158, EC 2.7.4.22). Catalysed by uridylate kinase: pyrH (CIT39_16025).
(2) UDP <=> UTP. ATP + UDP <=> ADP + UTP (R00156, EC 2.7.4.6). Catalysed by nucleoside-diphosphate kinase: ndk (CIT39_12430).
(3) UTP => CTP. ATP + UTP + Ammonia <=> ADP + Orthophosphate + CTP (R00571, EC 6.3.4.2). Catalysed by CTP synthase: CIT39_15815. Alternatively: ATP + UTP + L-Glutamine + H2O <=> ADP + Orthophosphate + CTP + L-Glutamate (R00573, EC 6.3.4.2). Catalysed by CTP synthase: CIT39_15815.
(4) CTP <=> CDP. ATP + CDP <=> ADP + CTP (R00570, EC 2.7.4.6). Catalysed by nucleoside-diphosphate kinase: ndk.

[Reaction sequence 6]
(1) Pantothenate => D-4'-Phosphopantothenate. ATP + Pantothenate <=> ADP + D-4'-Phosphopantothenate (R03018, EC 2.7.1.33). Catalysed by type I pantothenate kinase: coaA (CIT39_31210).
(2) D-4'-Phosphopantothenate => (R)-4'-Phosphopantothenoyl-L-cysteine. CTP + D-4'-Phosphopantothenate + L-Cysteine <=> CMP + Diphosphate + (R)-4'-Phosphopantothenoyl-L-cysteine (R04231, EC 6.3.2.5). Catalysed by phosphopantothenoylcysteine decarboxylase / phosphopantothenate---cysteine ligase: coaBC (CIT39_30685).
(3) (R)-4'-Phosphopantothenoyl-L-cysteine => Pantetheine 4'-phosphate. (R)-4'-Phosphopantothenoyl-L-cysteine <=> Pantetheine 4'-phosphate + CO2 (R03269, EC 4.1.1.36). Catalysed by phosphopantothenoylcysteine decarboxylase / phosphopantothenate---cysteine ligase: coaBC.
(4) Pantetheine 4'-phosphate => Dephospho-CoA. ATP + Pantetheine 4'-phosphate <=> Diphosphate + Dephospho-CoA (R03035, EC 2.7.7.3). Catalysed by pantetheine-phosphate adenylyltransferase: coaD (CIT39_15260).
(5) Dephospho-CoA => CoA. ATP + Dephospho-CoA <=> ADP + CoA (R00130, EC 2.7.1.24). Catalysed by dephospho-CoA kinase: coaE (CIT39_31295).

[Reaction sequence 7]
(1) GTP => (8S)-3',8-Cyclo-7,8-dihydroguanosine 5'-triphosphate. GTP + S-Adenosyl-L-methionine + Reduced acceptor <=> (8S)-3',8-Cyclo-7,8-dihydroguanosine 5'-triphosphate + 5'-Deoxyadenosine + L-Methionine + Acceptor (R09394, EC 4.1.99.22). Catalysed by GTP 3',8-cyclase: moaA (CIT39_10800).
(2) (8S)-3',8-Cyclo-7,8-dihydroguanosine 5'-triphosphate => Precursor Z. (8S)-3',8-Cyclo-7,8-dihydroguanosine 5'-triphosphate + H2O <=> Precursor Z + Diphosphate (R11372, EC 4.6.1.17). Catalysed by cyclic pyranopterin monophosphate synthase: moaC (CIT39_15850).
(3) Precursor Z => Molybdopterin. Precursor Z + 2 Thiocarboxy-[sulfur-carrier protein] <=> Molybdopterin + 2 Sulfur-carrier protein (R09395, EC 2.8.1.12). Catalysed by molybdopterin synthase catalytic subunit: CIT39_02455.
(4) Molybdopterin => Adenylated molybdopterin. ATP + Molybdopterin <=> Diphosphate + Adenylated molybdopterin (R09726, EC 2.7.7.75). Catalysed by molybdopterin adenylyltransferase: moaB (CIT39_05825).
(5) Adenylated molybdopterin => Molybdoenzyme molybdenum cofactor. Adenylated molybdopterin + Molybdate <=> Molybdoenzyme molybdenum cofactor + AMP + H2O (R09735, EC 2.10.1.1). Catalysed by molybdopterin molybdotransferase: CIT39_04415, CIT39_04420, glp (CIT39_04445), glp (CIT39_15880).

[Reaction sequence 8]
(1) IMP => N6-(1,2-Dicarboxyethyl)-AMP. GTP + IMP + L-Aspartate <=> GDP + Orthophosphate + N6-(1,2-Dicarboxyethyl)-AMP (R01135, EC 6.3.4.4). Catalysed by adenylosuccinate synthase: CIT39_25550.
(2) N6-(1,2-Dicarboxyethyl)-AMP => AMP. N6-(1,2-Dicarboxyethyl)-AMP <=> Fumarate + AMP (R01083, EC 4.3.2.2). Catalysed by adenylosuccinate lyase: purB (CIT39_19805).
(3) AMP => ADP. ATP + AMP <=> 2 ADP (R00127, EC 2.7.4.3). Catalysed by adenylate kinase: CIT39_18240.
(4) ADP => ATP. ATP + NDP <=> ADP + Nucleoside triphosphate (R00331, EC 2.7.4.6). Catalysed by nucleoside-diphosphate kinase: ndk.

[Reaction sequence 9]
(1) Octanoyl-[acp] => [Lipoyl-carrier protein E2]-N6-octanoyl-L-lysine. Octanoyl-[acp] + Lipoyl-carrier protein E2 <=> [Lipoyl-carrier protein E2]-N6-octanoyl-L-lysine + Acyl-carrier protein (R12427, EC 2.3.1.181). Catalysed by lipoyl(octanoyl) transferase: lipB (CIT39_17620).
(2) [Lipoyl-carrier protein E2]-N6-octanoyl-L-lysine => Enzyme N6-(dihydrolipoyl)lysine. [Lipoyl-carrier protein E2]-N6-octanoyl-L-lysine + [Fe-S] cluster scaffold protein carrying a [4Fe-4S]2+ cluster + 2 S-Adenosyl-L-methionine + 2 Reduced [2Fe-2S] ferredoxin + 8 H+ <=> Enzyme N6-(dihydrolipoyl)lysine + [Fe-S] cluster scaffold protein + 2 Hydrogen sulfide + 4 Fe2+ + 2 L-Methionine + 2 5'-Deoxyadenosine + 2 Oxidized [2Fe-2S] ferredoxin (R12423, EC 2.8.1.8). Catalysed by lipoyl synthase: lipA (CIT39_14195).
(3) From the substrate of step 1: Octanoyl-[acp] => [Glycine cleavage system H]-N6-octanoyl-L-lysine. Octanoyl-[acp] + Glycine cleavage system H <=> [Glycine cleavage system H]-N6-octanoyl-L-lysine + Acyl-carrier protein (R12428, EC 2.3.1.181). Catalysed by lipoyl(octanoyl) transferase: lipB.
(4) [Glycine cleavage system H]-N6-octanoyl-L-lysine => Dihydrolipoylprotein. [Glycine cleavage system H]-N6-octanoyl-L-lysine + [Fe-S] cluster scaffold protein carrying a [4Fe-4S]2+ cluster + 2 S-Adenosyl-L-methionine + 2 Reduced [2Fe-2S] ferredoxin + 8 H+ <=> Dihydrolipoylprotein + [Fe-S] cluster scaffold protein + 2 Hydrogen sulfide + 4 Fe2+ + 2 L-Methionine + 2 5'-Deoxyadenosine + 2 Oxidized [2Fe-2S] ferredoxin (R12424, EC 2.8.1.8). Catalysed by lipoyl synthase: lipA.

[Reaction sequence 10]
(1) L-Glutamate => gamma-L-Glutamyl-L-cysteine. ATP + L-Glutamate + L-Cysteine <=> ADP + Orthophosphate + gamma-L-Glutamyl-L-cysteine (R00894, EC 6.3.2.2). Catalysed by glutamate---cysteine ligase: CIT39_00675.
(2) gamma-L-Glutamyl-L-cysteine => Glutathione. ATP + gamma-L-Glutamyl-L-cysteine + Glycine <=> ADP + Orthophosphate + Glutathione (R00497, EC 6.3.2.3). Catalysed by glutathione synthase: gshB (CIT39_31145).

[Reaction sequence 11 (genes listed for only part of it)]
(1) Uroporphyrinogen III => Precorrin 2. Reaction R03194 (cysG, cobA), as in step 1 of reaction sequence 1.
(2) Precorrin 2 => Sirohydrochlorin. Precorrin 2 + NAD+ <=> Sirohydrochlorin + NADH + H+ (R03947, EC 1.3.1.76). Catalysed by uroporphyrin-III C-methyltransferase / precorrin-2 dehydrogenase / sirohydrochlorin ferrochelatase: cysG.
(3) Sirohydrochlorin => Cobalt-sirohydrochlorin. Reaction R05807. No gene is listed for this step.
(4) Cobalt-sirohydrochlorin => Cobalt-factor III. Cobalt-sirohydrochlorin + S-Adenosyl-L-methionine <=> Cobalt-factor III + S-Adenosyl-L-homocysteine (R05808, EC 2.1.1.151). Catalysed by precorrin-2/cobalt-factor-2 C20-methyltransferase: CIT39_09795.
(5) Cobalt-factor III => Cobalt-precorrin 4. S-Adenosyl-L-methionine + Cobalt-factor III + Reduced acceptor <=> S-Adenosyl-L-homocysteine + Cobalt-precorrin 4 + Acceptor (R11580, EC 2.1.1.272). Catalysed by precorrin-3B C17-methyltransferase / cobalt-factor III methyltransferase: cobJ.
(6) Cobalt-precorrin 4 => Cobalt-precorrin 5A. Cobalt-precorrin 4 + S-Adenosyl-L-methionine <=> Cobalt-precorrin 5A + S-Adenosyl-L-homocysteine (R05810, EC 2.1.1.271). Catalysed by precorrin-4/cobalt-precorrin-4 C11-methyltransferase: cobM.
(7) Cobalt-precorrin 5A => Cobalt-precorrin 5B. Cobalt-precorrin 5A + H2O <=> Cobalt-precorrin 5B + Acetaldehyde (R07772, EC 3.7.1.12). Catalysed by cobalt-precorrin 5A hydrolase: CIT39_09815.
(8) Cobalt-precorrin 5B => Cobalt-precorrin 6. Reaction R07773. No gene is listed for this step.
(9) Cobalt-precorrin 6 => Cobalt-dihydro-precorrin 6. Cobalt-precorrin 6 + NADH + H+ <=> Cobalt-dihydro-precorrin 6 + NAD+ (R05812, EC 1.3.1.106). Catalysed by precorrin-6A/cobalt-precorrin-6A reductase: CIT39_09805.
(10) Cobalt-dihydro-precorrin 6 => Cobalt-precorrin 7. Cobalt-dihydro-precorrin 6 + S-Adenosyl-L-methionine <=> Cobalt-precorrin 7 + S-Adenosyl-L-homocysteine + CO2 (R07774, EC 2.1.1.196). Catalysed by precorrin-6B C5,15-methyltransferase / cobalt-precorrin-6B C5,C15-methyltransferase: cbiE.
(11) Cobalt-precorrin 7 => Cobalt-precorrin 8. Cobalt-precorrin 7 + S-Adenosyl-L-methionine <=> Cobalt-precorrin 8 + S-Adenosyl-L-homocysteine (R07775, EC 2.1.1.289). Catalysed by precorrin-6B C5,15-methyltransferase / cobalt-precorrin-6B C5,C15-methyltransferase: cbiE.
(12) Cobalt-precorrin 8 <=> Cobyrinate (R05814, EC 5.4.99.60). Catalysed by precorrin-8X/cobalt-precorrin-8 methylmutase: CIT39_09790.
(13) Cobyrinate => Cob(II)yrinate a,c diamide. Cobyrinate + 2 L-Glutamine + 2 ATP + 2 H2O <=> Cob(II)yrinate a,c diamide + 2 L-Glutamate + 2 ADP + 2 Orthophosphate (R05815, EC 6.3.5.11). Catalysed by cobyrinic acid a,c-diamide synthase: CIT39_09825.

[Reaction sequence 12 (genes listed for only part of it)]
(1) L-Glutamate => L-Glutamyl-tRNA(Glu). tRNA(Glu) + L-Glutamate + ATP <=> L-Glutamyl-tRNA(Glu) + Diphosphate + AMP (R05578, EC 6.1.1.17). Catalysed by glutamyl-tRNA synthetase: gltX (CIT39_15915).
(2) L-Glutamyl-tRNA(Glu) => (S)-4-Amino-5-oxopentanoate. Reaction R04109. No gene is listed for this step.
(3) (S)-4-Amino-5-oxopentanoate => 5-Aminolevulinate. 5-Aminolevulinate <=> (S)-4-Amino-5-oxopentanoate (R02272, EC 5.4.3.8). Catalysed by glutamate-1-semialdehyde 2,1-aminomutase: CIT39_24000.
(4) 5-Aminolevulinate => Porphobilinogen. 2 5-Aminolevulinate <=> Porphobilinogen + 2 H2O (R00036, EC 4.2.1.24). Catalysed by porphobilinogen synthase: hemB (CIT39_16760).
(5) Porphobilinogen => Hydroxymethylbilane. 4 Porphobilinogen + H2O <=> Hydroxymethylbilane + 4 Ammonia (R00084, EC 2.5.1.61). Catalysed by hydroxymethylbilane synthase: hemC (CIT39_05265).
(6) Hydroxymethylbilane => Uroporphyrinogen III. Hydroxymethylbilane <=> Uroporphyrinogen III + H2O (R03165, EC 4.2.1.75). Catalysed by uroporphyrinogen-III synthase: CIT39_21035, CIT39_31620.
(7) Uroporphyrinogen III => Coproporphyrinogen III. Uroporphyrinogen III <=> Coproporphyrinogen III + 4 CO2 (R03197, EC 4.1.1.37). Catalysed by uroporphyrinogen decarboxylase: hemE (CIT39_05275).
(8) Coproporphyrinogen III => Protoporphyrinogen IX. Coproporphyrinogen III + Oxygen <=> Protoporphyrinogen IX + 2 CO2 + 2 H2O (R03220, EC 1.3.3.3). Catalysed by coproporphyrinogen III oxidase: hemF (CIT39_05660). Alternatively: Coproporphyrinogen III + 2 S-Adenosyl-L-methionine <=> Protoporphyrinogen IX + 2 CO2 + 2 L-Methionine + 2 5'-Deoxyadenosine (R06895, EC 1.3.98.3). Catalysed by oxygen-independent coproporphyrinogen III oxidase: hemN (CIT39_25710).
(9) Protoporphyrinogen IX => Protoporphyrin. Protoporphyrinogen IX + 3 Acceptor <=> Protoporphyrin + 3 Reduced acceptor (R12605, EC 1.3.99.-). Catalysed by protoporphyrinogen IX oxidase: hemJ (CIT39_31315).
(10) Protoporphyrin => Heme. Protoporphyrin + Fe2+ <=> Heme + 2 H+ (R00310, EC 4.98.1.1). Catalysed by protoporphyrin/coproporphyrin ferrochelatase: hemH (CIT39_01625).

[Reaction sequence 13 (genes listed for only part of it)]
(1) GTP => 2,5-Diamino-6-(5-phospho-D-ribosylamino)pyrimidin-4(3H)-one. GTP + 4 H2O <=> Formate + 2,5-Diamino-6-(5-phospho-D-ribosylamino)pyrimidin-4(3H)-one + 2 Orthophosphate (R00425, EC 3.5.4.25). Catalysed by 3,4-dihydroxy 2-butanone 4-phosphate synthase / GTP cyclohydrolase II: ribB (CIT39_06900).
(2) 2,5-Diamino-6-(5-phospho-D-ribosylamino)pyrimidin-4(3H)-one => 5-Amino-6-(5'-phosphoribosylamino)uracil. 2,5-Diamino-6-(5-phospho-D-ribosylamino)pyrimidin-4(3H)-one + H2O <=> 5-Amino-6-(5'-phosphoribosylamino)uracil + Ammonia (R03459, EC 3.5.4.26). Catalysed by diaminohydroxyphosphoribosylaminopyrimidine deaminase / 5-amino-6-(5-phosphoribosylamino)uracil reductase: ribD (CIT39_16725).
(3) 5-Amino-6-(5'-phosphoribosylamino)uracil => 5-Amino-6-(5'-phospho-D-ribitylamino)uracil. 5-Amino-6-(5'-phospho-D-ribitylamino)uracil + NADP+ <=> 5-Amino-6-(5'-phosphoribosylamino)uracil + NADPH + H+ (R03458, EC 1.1.1.193). Catalysed by diaminohydroxyphosphoribosylaminopyrimidine deaminase / 5-amino-6-(5-phosphoribosylamino)uracil reductase: ribD.
(4) 5-Amino-6-(5'-phospho-D-ribitylamino)uracil => 5-Amino-6-(1-D-ribitylamino)uracil. Reaction R07280. No gene is listed for this step.
(5) New starting compound: D-Ribulose 5-phosphate => L-3,4-Dihydroxybutan-2-one 4-phosphate. D-Ribulose 5-phosphate <=> L-3,4-Dihydroxybutan-2-one 4-phosphate + Formate (R07281, EC 4.1.99.12). Catalysed by 3,4-dihydroxy 2-butanone 4-phosphate synthase / GTP cyclohydrolase II: ribB.
(6) 5-Amino-6-(1-D-ribitylamino)uracil + L-3,4-Dihydroxybutan-2-one 4-phosphate => 6,7-Dimethyl-8-(D-ribityl)lumazine. 5-Amino-6-(1-D-ribitylamino)uracil + L-3,4-Dihydroxybutan-2-one 4-phosphate <=> 6,7-Dimethyl-8-(D-ribityl)lumazine + 2 H2O + Orthophosphate (R04457, EC 2.5.1.78). Catalysed by 6,7-dimethyl-8-ribityllumazine synthase: CIT39_02565, ribH (CIT39_16715).

Name of this pathway: Biosynthesis of cofactors - Bradyrhizobium symbiodeficiens
KEGG pathway bsym01240
Class: Pathway map
